One subsystem of P3_A11 (Mvgnu/glyclact), a genome-scale metabolic model of an organism or community that the file does not name: 5 reactions and 2 genes.
The model file names no subsystems; reactions are grouped by the subsystem or pathway that their identifiers have in BiGG, VMH, KEGG or MetaCyc, so a group may be only a fragment of its pathway.

1. Dihydropyrimidinase (5,6-dihydrouracil), EC 3.5.2.2
   5,6-dihydrouracil + H2O → N-Carbamoyl-beta-alanine + H+  (cytosol)

2. B-ureidopropionase, EC 3.5.1.6
   N-Carbamoyl-beta-alanine + H2O + 2 H+ → Beta-Alanine + CO2 + Ammonium  (cytosol)
   Genes: BMIGEFGA_02068

3. Dihydropyrimidinase (dihydrothymine), EC 3.5.2.2
   5,6-Dihydrothymine + H2O → 3-Ureidoisobutyrate + H+  (cytosol)

4. Beta-ureidopropionase (D-3-amino-isobutanoate forming)
   3-Ureidoisobutyrate + H2O + 2 H+ → D-3-Amino-isobutanoate + CO2 + Ammonium  (cytosol)
   Genes: BMIGEFGA_02657

5. Dihydrothymin dehydrogenase (NADP), EC 1.3.1.2
   5,6-Dihydrothymine + NADP+ ⇌ H+ + NADPH + Thymine  (cytosol)

Genes: BMIGEFGA_02657, BMIGEFGA_02068

Subsystem: Pyrimidine catabolism